Citrobacter_portucalensis_Metacyc (JunGeng/Microbiota-D3): 4-deoxy-L-threo-hex-4-enopyranuronate degradation
Organism: Citrobacter portucalensis
4 reactions and 8 genes.

- 2-dehydro-3-deoxy-D-gluconate + ATP => 2-dehydro-3-deoxy-D-gluconate 6-phosphate + ADP + H+ in the system. 2-keto-3-deoxygluconate kinase;2-dehydro-3-deoxygluconokinase;2-keto-3-deoxy-gluconate kinase;2-dehydro-3-deoxy-D-gluconate kinase;2-dehydro-3-deoxygluconate kinase (EC 2.7.1.178, 2.7.1.45), encoded by WP_079934325.1.
- 2-dehydro-3-deoxy-D-gluconate 6-phosphate => D-glyceraldehyde 3-phosphate + pyruvate in the system. 2-dehydro-3-deoxy-D-gluconate-6-phosphate aldolase;2-keto-3-deoxygluconate 6-phosphate aldolase;2-dehydro-3-deoxy-phosphogluconate aldolase;2-dehydro-3-deoxy-D-gluconate-6-phosphate D-glyceraldehyde-3-phosphate-lyase (pyruvate-forming) (EC 4.1.2.55, 4.1.2.14), encoded by kdgA [WP_003034901.1] or WP_032945420.1 or WP_071446755.1.
- 5-dehydro-4-deoxy-D-glucuronate <=> 3-deoxy-D-glycero-2,5-hexodiulosonate in the system. 5-dehydro-4-deoxy-D-glucuronate isomerase;4-deoxy-L-threo-5-hexosulose-uronate ketol-isomerase (EC 5.3.1.17), encoded by LY264_RS10290 [WP_003034591.1] or WP_008785720.1.
- 2-dehydro-3-deoxy-D-gluconate + NAD+ <=> 3-deoxy-D-glycero-2,5-hexodiulosonate + NADH + H+ in the system. 2,5-didehydro-3-deoxy-L-galactonate 5-reductase;2-dehydro-3-deoxy-D-gluconate 5-dehydrogenase;2-keto-3-deoxy-D-gluconate dehydrogenase (EC 1.1.1.127), encoded by kduD [WP_003033923.1] or WP_008784571.1.